S-methyl-5-thio-alpha-D-ribose 1-phosphate degradation III in an organism or community that the file does not name
Subsystem of agita_genomic (mishakula-group/Dechloromonas_agitata_GSM), a genome-scale metabolic model of an organism or community that the file does not name. It holds 6 reactions and 6 genes.

1. O-acetyl-L-homoserine:methanethiol 3-amino-3-carboxypropyltransferase (AHSERL), EC 2.5.1.49
   MTTL-c0 + O-Acetyl-L-homoserine-c0 => H+-c0 + L-Methionine-c0 + Acetate-c0  (cytosol)
   Genes: NZ_KI912532_1_3148521_3149789 or NZ_KI912532_1_90065_88902

2. O-acetyl-L-homoserine:hydrogen sulfide S-(3-amino-3-carboxypropyl)transferase (AHHST), EC 2.5.1.49
   O-Acetyl-L-homoserine-c0 + H2S-c0 => Acetate-c0 + Homocysteine-c0  (cytosol)
   Genes: NZ_KI912532_1_3148521_3149789 or NZ_KI912532_1_90065_88902

3. 5-Methylthio-5-deoxy-D-ribose-1-phosphate ketol-isomerase (MTRI), EC 5.3.1.23
   methylthioribose-1-phosphate-c0 <=> methylthioribulose-1-phosphate-c0  (cytosol)
   Genes: NZ_KI912532_1_1819393_1818320

4. O3-acetyl-L-serine:thiosulfate 2-amino-2-carboxyethyltransferase (reducing, L-cysteine-forming) (AHSERL4), EC 2.5.1.47
   H2S2O3-c0 + O-Acetyl-L-serine-c0 + trdrd-c0 => H+-c0 + Acetate-c0 + L-Cysteine-c0 + Sulfite-c0 + trdox-c0  (cytosol)
   Genes: NZ_KI912532_1_3148521_3149789 or NZ_KI912532_1_3300241_3299729 or NZ_KI912532_1_90065_88902 or NZ_KI912532_1_979589_978666

5. S-methyl-5-thioribose-1-phosphate isomerase (rxn39251_c0), EC 5.3.1.23
   5-Deoxyribose-1-phosphate <=> 5-deoxy-D-ribulose-1-phosphate-c0  (cytosol)
   Genes: NZ_KI912532_1_1819393_1818320

6. 5-deoxyribulose-1-phosphate aldolase (rxn39252_c0), EC 4.1.2.62
   5-deoxy-D-ribulose-1-phosphate-c0 <=> Acetaldehyde-c0 + Glycerone-phosphate-c0  (cytosol)
   Genes: NZ_KI912532_1_1818303_1817686

Genes: NZ_KI912532_1_3148521_3149789, NZ_KI912532_1_90065_88902, NZ_KI912532_1_1819393_1818320, NZ_KI912532_1_3300241_3299729, NZ_KI912532_1_979589_978666, NZ_KI912532_1_1818303_1817686